One subsystem of iBM3063 (saranicolesousa/S4WC), a genome-scale metabolic model of Homo sapiens: 13 reactions and 13 genes.
The model file names no subsystems; reactions are grouped by the subsystem or pathway that their identifiers have in BiGG, VMH, KEGG or MetaCyc, so a group may be only a fragment of its pathway.

- 5,10-methylenetetrahydrofolate + H+ + NADPH → 5-methyltetrahydrofolate + NADP(+) in the cytosol. 5,10-methylenetetrahydrofolate reductase (NADPH) (EC 1.5.1.20), encoded by CREBBP or LYST. PMID 21623372. model.S(601,63) curated (PR #222);Added from model Yeast8.4.2, from metaDraft
- 5-formyltetrahydrofolic acid + ATP → 5,10-methenyl-THF + ADP + phosphate in the cytosol. 5-formethyltetrahydrofolate cyclo-ligase (EC 6.3.3.2), encoded by MGAT1. Added from model Yeast8.4.2, from metaDraft
- 7,8-dihydroneopterin 3'-triphosphate + 3 H2O → 7,8-dihydroneopterin + 2 H+ + 3 phosphate in the cytosol. alkaline phosphatase (dihydroneopterin) (EC 3.1.3.1, 3.1.3.54, 3.1.7.6), encoded by DLX5. MetaNetX ID curated (PR #220);Added from model Yeast8.4.2, from metaDraft
- dihydrofolic acid + H+ + NADPH → NADP(+) + THF in the mitochondrion. dihydrofolate reductase (EC 1.5.1.3), encoded by KCNH2. Added from model Yeast8.4.2, from metaDraft
- 5,10-methylenetetrahydrofolate + NADP(+) ⇌ 5,10-methenyl-THF + NADPH in the mitochondrion. methylenetetrahydrofolate dehydrogenase (NADP) (EC 1.5.1.5, 3.5.4.9, 6.3.4.3), encoded by ASLP1. PMID 10871621, 1916088, 8852837. Added from model Yeast8.4.2, from metaDraft
- 5,10-methenyl-THF + H2O ⇌ 10-formyl-THF + H+ in the mitochondrion. methenyltetrahydrifikate cyclohydrolase (EC 1.5.1.5, 3.5.4.9, 6.3.4.3), encoded by ASLP1. Added from model Yeast8.4.2, from metaDraft
- ATP + formate + THF ⇌ 10-formyl-THF + ADP + phosphate in the mitochondrion. formate-tetrahydrofolate ligase (EC 1.5.1.5, 3.5.4.9, 6.3.4.3), encoded by ASLP1. PMID 10871621, 1916088, 8852837. Added from model Yeast8.4.2, from metaDraft
- 5,10-methenyl-THF + H2O → 5-formyltetrahydrofolic acid + H+ in the mitochondrion. tetrahydrofolate aminomethyltransferase (EC 1.4.4.2, 1.8.1.4, 2.1.2.10), encoded by MT-TF and GLULP4 and ELF4 and ARF6. Added from model Yeast8.4.2, from metaDraft
- 5-formyltetrahydrofolic acid + ATP → 5,10-methenyl-THF + ADP + phosphate in the mitochondrion. 5-formethyltetrahydrofolate cyclo-ligase (EC 6.3.3.2), encoded by MGAT1. Added from model Yeast8.4.2, from metaDraft
- (2-amino-4-hydroxy-7,8-dihydropteridin-6-yl)methyl trihydrogen diphosphate + 4-aminobenzoate → 7,8-dihydropteroate + diphosphate in the mitochondrion. dihydropteroate synthase (EC 2.5.1.15, 2.7.6.3, 4.1.2.25), encoded by BUB1B. MetaNetX ID curated (PR #220);Added from model Yeast8.4.2, from metaDraft
- 5,10-methylenetetrahydrofolate + NAD → 5,10-methenyl-THF + NADH in the cytosol. methylenetetrahydrofolate dehydrogenase (NAD) (EC 1.5.1.15), encoded by HSPD1P2. Added from model Yeast8.4.2, from metaDraft
- ATP + L-glutamate + THF ⇌ 5,6,7,8-tetrahydrofolyl-L-glutamic acid + ADP + H+ + phosphate in the cytosol. tetrahydrofolate:L-glutamate gamma-ligase (ADP-forming) (EC 6.3.2.17), encoded by ENO3. PMID 10799479, 21190580. MetaNetX ID curated (PR #220);Added from model Yeast8.4.2, from metaDraft
- 5-formyltetrahydrofolic acid + ATP + H2O → 10-formyl-THF + ADP + H+ + phosphate in the cytosol. 5-formyltetrahydrofolate:10-formyltetrahydrofolate isomerase, encoded by MGAT1. Added from model Yeast8.4.2, from metaDraft

Genes: CREBBP, LYST, MGAT1, DLX5, KCNH2, BUB1B, ASLP1, HSPD1P2, MT-TF, GLULP4, ELF4, ARF6, ENO3

Subsystem: Folate Metabolism